AGORA2 Campylobacter coli 111 3: genome-scale metabolic model of Campylobacter coli 111 3 (version 2.01)
AGORA2 reconstructs the metabolism of human-associated microbes: drafts from KBase/ModelSEED refined with the DEMETER pipeline (Heinken et al. 2023, PMID 36658342).

The model has 1393 reactions, 1428 metabolites and 710 genes. Metabolites by compartment: cytosol 1206, extracellular space 111, periplasm 111.

Subsystems (reactions, genes):
- Transport, periplasmatic: 216, 0
- Glycerophospholipid metabolism: 138, 38
- Exchange/demand reaction: 126, 106
- Fatty acid synthesis: 109, 8
- Nucleotide interconversion: 51, 30
- Lipopolysaccharide biosynthesis: 30, 20
- Arginine and proline metabolism: 29, 35
- Folate metabolism: 28, 22
- Cell wall biosynthesis: 25, 33
- Xenobiotics metabolism: 25, 18
- Valine, leucine, and isoleucine metabolism: 24, 16
- Methionine and cysteine metabolism: 21, 20
- Citric acid cycle: 20, 21
- Glycolysis/gluconeogenesis: 20, 21
- Ubiquinone and other terpenoid-quinone biosynthesis: 19, 8
- Peptide metabolism: 18, 3
- Reactions with no subsystem: 17, 8
- Glycine, serine, alanine, and threonine metabolism: 16, 18
- Biotin metabolism: 15, 6
- Lysine metabolism: 15, 20
- Pyruvate metabolism: 15, 17
- Histidine metabolism: 15, 15
- Terpenoid backbone biosynthesis: 15, 10
- Flavonoid, isoflavonoid, and polyphenol metabolism: 15, 9
- Vitamin B6 metabolism: 13, 13
- Tryptophan metabolism: 13, 21
- CoA synthesis: 12, 11
- Propanoate metabolism: 12, 19
- NAD metabolism: 12, 11
- Vitamin B12 metabolism: 11, 2
- Aminosugar metabolism: 11, 15
- Purine synthesis: 11, 15
- Vitamin B2 metabolism: 11, 11
- Phenylalanine metabolism: 11, 14
- Purine catabolism: 10, 6
- Miscellaneous: 10, 13
- Thiamine metabolism: 10, 14
- Alanine and aspartate metabolism: 10, 13
- Glutamate metabolism: 10, 12
- Fructose and mannose metabolism: 10, 10
- Pyrimidine catabolism: 9, 6
- Pyrimidine synthesis: 9, 12
- Urea cycle: 8, 8
- Sulfur metabolism: 8, 8
- Heme synthesis: 8, 10
- Pentose phosphate pathway: 8, 11
- Glyoxylate and dicarboxylate metabolism: 8, 9
- Beta-alanine metabolism: 7, 9
- Pentose and glucuronate interconversions: 7, 9
- Glutathione metabolism: 7, 5
- Tyrosine metabolism: 6, 9
- Nucleotide sugar metabolism: 6, 8
- Inositol phosphate metabolism: 5, 6
- Unassigned: 5, 5
- N-glycan degradation: 4, 4
- Atrazine degradation: 4, 3
- Phenylpropanoid biosynthesis: 4, 2
- Drug metabolism: 4, 2
- Galactose metabolism: 4, 10
- Bile acid metabolism: 4, 2
- Cholesterol metabolism: 4, 3
- O-glycan degradation: 4, 1
- Vitamin A metabolism: 4, 5
- Fatty acid oxidation: 3, 6
- Tetrahydrobiopterin metabolism: 3, 3
- Methane metabolism: 3, 2
- Geraniol degradation: 3, 4
- Fatty acid biosynthesis: 3, 1
- Others: 3, 4
- ROS detoxification: 3, 10
- Ascorbate and aldarate metabolism: 2, 3
- Benzoate degradation: 2, 2
- Toluene degradation: 2, 2
- Aminobenzoate degradation: 2, 5
- Steroid metabolism: 2, 2
- Nucleotide salvage pathway: 2, 4
- Squalene and cholesterol synthesis: 2, 3
- tRNA Charging: 2, 3
- Taurine and hypotaurine metabolism: 2, 4
- Histone phosphorylation: 2, 4
- Limonene and pinene degradation: 2, 2
- Butanoate metabolism: 1, 1
- Plant polysaccharide degradation: 1, 1
- Zeatin biosynthesis: 1, 1
- Transport, extracellular: 1, 0
- C5-branched dibasic acid metabolism: 1, 1
- Nicotine degradation: 1, 1
- Naphthalene degradation: 1, 1
- Cyanoamino acid metabolism: 1, 2
- Oxidative phosphorylation: 1, 2
- Carbon fixation in photosynthetic organisms: 1, 1
- Starch and sucrose metabolism: 1, 3
- Isoquinoline alkaloid biosynthesis: 1, 1
- Selenoamino acid metabolism: 1, 1
- Bile acid synthesis: 1, 2